Pathway: Carbon fixation in photosynthetic organisms - Staphylococcus aureus subsp. aureus Mu3 (MRSA/hetero-VISA)
KEGG pathway saw00710
Organism: Staphylococcus aureus subsp. aureus Mu3 (MRSA/hetero-VISA) (Prokaryotes > Bacteria > Bacilli > Staphylococcus)
Genes are placed on KEGG's reference pathway by orthology. The organism may not use every step.
Class: Metabolism > Energy metabolism

## Reductive pentose phosphate cycle (Calvin cycle) (module M00165, partly present)
1. CO2 + D-Ribulose 1,5-bisphosphate => 3-Phospho-D-glycerate. Reaction R00024. No gene is listed for this step.
2. 3-Phospho-D-glycerate => 3-Phospho-D-glyceroyl phosphate. ATP + 3-Phospho-D-glycerate <=> ADP + 3-Phospho-D-glyceroyl phosphate (R01512, EC 2.7.2.3). Catalysed by phosphoglycerate kinase: pgk (SAHV_0770).
3. 3-Phospho-D-glyceroyl phosphate => D-Glyceraldehyde 3-phosphate. D-Glyceraldehyde 3-phosphate + Orthophosphate + NAD+ <=> 3-Phospho-D-glyceroyl phosphate + NADH + H+ (R01061, EC 1.2.1.12, 1.2.1.59). Catalysed by glyceraldehyde 3-phosphate dehydrogenase (phosphorylating): gap (SAHV_0769); glyceraldehyde-3-phosphate dehydrogenase (NAD(P)+) (phosphorylating): gapB (SAHV_1673). Alternatively: D-Glyceraldehyde 3-phosphate + Orthophosphate + NADP+ <=> 3-Phospho-D-glyceroyl phosphate + NADPH + H+ (R01063, EC 1.2.1.59). Catalysed by glyceraldehyde-3-phosphate dehydrogenase (NAD(P)+) (phosphorylating): gapB.
4. D-Glyceraldehyde 3-phosphate <=> Glycerone phosphate (R01015, EC 5.3.1.1). Catalysed by triosephosphate isomerase (TIM): tpi (SAHV_0771).
5. D-Glyceraldehyde 3-phosphate + Glycerone phosphate => D-Fructose 1,6-bisphosphate. D-Fructose 1,6-bisphosphate <=> Glycerone phosphate + D-Glyceraldehyde 3-phosphate (R01068, EC 4.1.2.13). Catalysed by fructose-bisphosphate aldolase, class I: SAHV_2590; fructose-bisphosphate aldolase, class II: fbaA (SAHV_2109).
6. D-Fructose 1,6-bisphosphate => D-Fructose 6-phosphate. D-Fructose 1,6-bisphosphate + H2O <=> D-Fructose 6-phosphate + Orthophosphate (R00762, EC 3.1.3.11). Catalysed by fructose-1,6-bisphosphatase III: fbp (SAHV_2500).
7. D-Fructose 6-phosphate + D-Glyceraldehyde 3-phosphate <=> D-Erythrose 4-phosphate + D-Xylulose 5-phosphate (R01067, EC 2.2.1.1). Catalysed by transketolase: tkt (SAHV_1331).
8. D-Erythrose 4-phosphate + Glycerone phosphate => Sedoheptulose 1,7-bisphosphate. Sedoheptulose 1,7-bisphosphate <=> Glycerone phosphate + D-Erythrose 4-phosphate (R01829, EC 4.1.2.13). Catalysed by fructose-bisphosphate aldolase, class I: SAHV_2590; fructose-bisphosphate aldolase, class II: fbaA.
9. From the product of step 7: D-Erythrose 4-phosphate + D-Fructose 6-phosphate => Sedoheptulose 7-phosphate + D-Glyceraldehyde 3-phosphate. Sedoheptulose 7-phosphate + D-Glyceraldehyde 3-phosphate <=> D-Erythrose 4-phosphate + D-Fructose 6-phosphate (R08575, EC 2.2.1.2). Catalysed by transaldolase: SAHV_1766.
10. From the product of step 8: Sedoheptulose 1,7-bisphosphate => Sedoheptulose 7-phosphate. Reaction R01845. No gene is listed for this step.
11. Sedoheptulose 7-phosphate + D-Glyceraldehyde 3-phosphate <=> D-Ribose 5-phosphate + D-Xylulose 5-phosphate (R01641, EC 2.2.1.1). Catalysed by transketolase: tkt.
12. D-Ribose 5-phosphate <=> D-Ribulose 5-phosphate (R01056, EC 5.3.1.6). Catalysed by ribose 5-phosphate isomerase A: SAHV_2320.
13. From the product of step 11: D-Xylulose 5-phosphate => D-Ribulose 5-phosphate. D-Ribulose 5-phosphate <=> D-Xylulose 5-phosphate (R01529, EC 5.1.3.1). Catalysed by ribulose-phosphate 3-epimerase: cfxE (SAHV_1212).
14. D-Ribulose 5-phosphate => D-Ribulose 1,5-bisphosphate. Reaction R01523. No gene is listed for this step.

## Further reactions
Oxaloacetate => Phosphoenolpyruvate. ATP + Oxaloacetate <=> ADP + Phosphoenolpyruvate + CO2 (R00341, EC 4.1.1.49). Catalysed by phosphoenolpyruvate carboxykinase (ATP): pckA (SAHV_1776).
